Pantothenate and CoA biosynthesis in an organism that the file does not name
Subsystem of iCEL1314 (Mouse-GEM), a genome-scale metabolic model of an organism that the file does not name. It holds 7 reactions and 7 genes.

- ATP + (R)-Pantothenate → H+ + ADP + D-4'-Phosphopantothenate in the cytosol. RC03018 (EC 2.7.1.33), encoded by pnk-1 or pnk-4.
- ATP + L-Cysteine + D-4'-Phosphopantothenate → H+ + AMP + Diphosphate + N-((R)-4-Phosphopantothenoyl)-L-cysteine in the cytosol. RC04230 (EC 6.3.2.5), encoded by Y71H2AM.6.
- H+ + N-((R)-4-Phosphopantothenoyl)-L-cysteine → CO2 + Pantetheine 4'-phosphate in the cytosol. RC03269 (EC 4.1.1.36), encoded by F25H9.6.
- L-Cysteine + CTP + D-4'-Phosphopantothenate → H+ + Diphosphate + CMP + N-((R)-4-Phosphopantothenoyl)-L-cysteine in the cytosol. RC04231 (EC 6.3.2.5), encoded by Y71H2AM.6.
- H+ + ATP + Pantetheine 4'-phosphate ⇌ Diphosphate + Dephospho-CoA in the mitochondrion. RM03035 (EC 2.7.7.3), encoded by Y65B4A.8.
- ATP + Dephospho-CoA → H+ + ADP + Coenzyme A in the mitochondrion. RM00130 (EC 2.7.1.24), encoded by T05G5.5 or Y65B4A.8.
- Coenzyme A → in the cytosol. DMN0044, encoded by NA.

Genes: Y71H2AM.6, pnk-1, pnk-4, F25H9.6, Y65B4A.8, T05G5.5, NA